Geobacter metallireducens GS-15 SEED model (ModelSEED/ProjectNotebooks): Methylcitrate cycle
Organism: Geobacter metallireducens
6 reactions and 6 genes.

1. (2S,3R)-3-Hydroxybutane-1,2,3-tricarboxylate hydro-lyase, EC 4.2.1.99
   Methylisocitrate <=> H2O + cis-2-Methylaconitate  (cytosol)
   Genes: (peg.1108) or (peg.2175)

2. 2-Hydroxybutane-1,2,3-tricarboxylate hydro-lyase, EC 4.2.1.79
   2-Methylcitrate <=> H2O + cis-2-Methylaconitate  (cytosol)
   Genes: peg.1505

3. Propanoate:CoA ligase (AMP-forming), EC 6.2.1.1
   PPi + Propinol adenylate => ATP + H+ + Propionate  (cytosol)
   Genes: peg.2584

4. Propinol adenylate:CoA ligase (AMP-forming), EC 6.2.1.1
   CoA + Propinol adenylate => AMP + Propionyl-CoA  (cytosol)
   Genes: peg.2584

5. 2-Methylcitrate oxaloacetate-lyase, EC 2.3.3.5
   H2O + Oxaloacetate + Propionyl-CoA => CoA + H+ + 2-Methylcitrate  (cytosol)
   Genes: peg.1506

6. (2S,3R)-3-Hydroxybutane-1,2,3-tricarboxylate pyruvate-lyase, EC 4.1.3.30
   Methylisocitrate <=> Pyruvate + Succinate  (cytosol)
   Genes: peg.1504

Genes: peg.1108, peg.2175, peg.1505, peg.2584, peg.1506, peg.1504